AGORA2 Helicobacter pylori Hp M9: Vitamin B6 metabolism
Organism: Helicobacter pylori Hp M9
12 reactions and 13 genes.
Reactions are grouped by the subsystem they have in other AGORA2 strains.

- D-Erythrose 4-phosphate + H2O + NAD+ <=> 4-Phospho-D-erythronate + 2 H+ + NADH in the cytoplasm. Erythrose 4-phosphate dehydrogenase (EC 1.2.1.72), encoded by 992125.3.1038.peg or 992125.3.1402.peg.
- 4-Phospho-D-erythronate + NAD+ <=> H+ + NADH + 2-Oxo-3-hydroxy-4-phosphobutanoate in the cytoplasm. Erythronate 4-phosphate (4per) dehydrogenase (EC 1.1.1.290), encoded by 992125.3.100_4.peg or 992125.3.321_4.peg.
- L-glutamate + 2-Oxo-3-hydroxy-4-phosphobutanoate <=> 2-Oxoglutarate + O-Phospho-4-hydroxy-L-threonine in the cytoplasm. O-Phospho-4-hydroxy-L-threonine:2-oxoglutarate aminotransferase (EC 2.6.1.52), encoded by 992125.3.849.peg.
- H2O + O-Phospho-4-hydroxy-L-threonine => 4-Hydroxy-L-threonine + phosphate in the cytoplasm. 4-Hydroxy-L-threonine synthase (EC 4.2.3.1), encoded by AYS56_RS00450 or WP_001117362.1.
- NAD+ + O-Phospho-4-hydroxy-L-threonine <=> 2-Amino-3-oxo-4-phosphonooxybutyrate + H+ + NADH in the cytoplasm. NAD-dependent threonine 4-phosphate dehydrogenase (EC 1.1.1.262), encoded by 992125.3.1643_6.peg.
- 2-Amino-3-oxo-4-phosphonooxybutyrate + H+ => 3-Amino-2-oxopropyl phosphate + CO2 in the cytoplasm. 4-hydroxythreonine-4-phosphate dehydrogenase (EC 1.1.1.262), encoded by WP_001074969.1 or AYS56_RS07905.
- 3-Amino-2-oxopropyl phosphate + 1-deoxy-D-xylulose 5-phosphate => 2 H2O + H+ + Pyridoxine 5-phosphate + phosphate in the cytoplasm. pyridoxine 5-phosphate synthase (EC 2.6.99.2), encoded by 992125.3.1642.peg.
- NAD+ + O-Phospho-4-hydroxy-L-threonine <=> 3-Amino-2-oxopropyl phosphate + CO2 + NADH in the cytoplasm. 4-(phosphonooxy)threonine:NAD oxidoreductase, encoded by WP_001074969.1 or AYS56_RS07905.
- Glyceraldehyde 3-phosphate + L-glutamine + D-ribulose 5-phosphate(2-) => L-glutamate + 3 H2O + H+ + phosphate + Pyridoxal 5-phosphate in the cytoplasm. Pyridoxine biosynthesis glutamine amidotransferase (EC 2.4.2.-), no gene assigned.
- ATP + Pyridoxamine => ADP + H+ + Pyridoxamine 5-phosphate in the cytoplasm. Pyridoxamine Kinase (EC 2.7.1.35), encoded by WP_000261673.1 or AYS56_RS02545.
- ATP + Pyridoxal => ADP + H+ + Pyridoxal 5-phosphate in the cytoplasm. Pyridoxal Kinase (EC 2.7.1.35), encoded by WP_000261673.1 or AYS56_RS02545.
- ATP + Pyridoxine => ADP + H+ + Pyridoxine 5-phosphate in the cytoplasm. Pyridoxine Kinase (EC 2.7.1.35), encoded by AYS56_RS02545 or WP_000261673.1.